Path2Models BMID000000141144: Citrate cycle (TCA cycle)
Organism: Pseudomonas fluorescens (strain Pf0-1)
26 reactions and 45 genes.
The model assigns no subsystems; reactions are grouped by the KEGG pathway of their KEGG reaction, so a group may be only a fragment of its pathway. Arrows are two-way because the pipeline did not curate directions.

1. oxalosuccinate carboxy-lyase (2-oxoglutarate-forming) (MNXR5404_i), EC 1.1.1.41, 1.1.1.42, 4.1.1.-
   H(+) + oxalatosuccinate(3-) <=> CO(2) + 2-oxoglutarate  (intracellular)
   Genes: Pfl01_3593 or Pfl01_3594 or MetaCyc_GJBD_3640_MONOMER or MetaCyc_GJBD_3641_MONOMER

2. R00621 (MNXR59171_i), EC 1.2.4.2
   2 H(+) + 2-oxoglutarate + Thiamine diphosphate <=> CO(2) + 3-Carboxy-1-hydroxypropyl-ThPP  (intracellular)
   Genes: Pfl01_1614 or Pfl01_1615 or Pfl01_1616 or Pfl01_3466 or Pfl01_5671

3. R03316 (MNXR59473_i), EC 1.2.4.2
   [Dihydrolipoyllysine-residue succinyltransferase] S-succinyldihydrolipoyllysine + Thiamine diphosphate <=> 3-Carboxy-1-hydroxypropyl-ThPP + Enzyme N6-(lipoyl)lysine  (intracellular)
   Genes: Pfl01_1614 or Pfl01_1615 or Pfl01_1616 or Pfl01_3466 or Pfl01_5671

4. R03270 (MNXR59470_i), EC 1.2.4.1
   H(+) + [Dihydrolipoyllysine-residue acetyltransferase] S-acetyldihydrolipoyllysine + Thiamine diphosphate <=> 2-Hydroxyethyl-ThPP + Enzyme N6-(lipoyl)lysine  (intracellular)
   Genes: Pfl01_0463 or Pfl01_0462 or Pfl01_1616 or Pfl01_3466 or Pfl01_5671

5. pyruvate:thiamin diphosphate acetaldehydetransferase (decarboxylating) (MNXR59103_i), EC 1.2.4.1, 2.2.1.6, 4.1.1.1
   H(+) + H(+) + pyruvate + Thiamine diphosphate <=> CO(2) + 2-Hydroxyethyl-ThPP  (intracellular)
   Genes: Pfl01_0463 or Pfl01_4471 or Pfl01_4787 or Pfl01_4788 or Pfl01_0462 or Pfl01_1616 or Pfl01_3466 or Pfl01_5671 or MetaCyc_GJBD_471_MONOMER

6. ATP:oxaloacetate carboxy-lyase (transphosphorylating;phosphoenolpyruvate-forming) (MNXR4383_i), EC 4.1.1.49
   CO(2) + ADP + phosphoenolpyruvate <=> ATP + oxaloacetate  (intracellular)
   Genes: Pfl01_0268 or Pfl01_1069 or MetaCyc_GJBD_274_MONOMER

7. acetyl-CoA:oxaloacetate C-acetyltransferase (thioester-hydrolysing) (MNXR1298_i), EC 2.3.3.1, 2.3.3.3, 4.1.3.7
   H2O + acetyl-CoA(4-) + oxaloacetate <=> H(+) + CoA + citrate  (intracellular)
   Genes: Pfl01_1609 or MetaCyc_GJBD_1632_MONOMER or MetaCyc_GJBD_1793_MONOMER

8. citrate hydro-lyase (cis-aconitate-forming) (MNXR443_i), EC 4.2.1.3, 4.2.1.4
   H2O + cis-aconitate(3-) <=> citrate  (intracellular)
   Genes: Pfl01_1766 or Pfl01_3395 or Pfl01_3890 or MetaCyc_GJBD_1794_MONOMER or MetaCyc_GJBD_3443_MONOMER or MetaCyc_GJBD_3939_MONOMER

9. acetyl-CoA:oxaloacetate C-acetyltransferase [(pro-S)-carboxymethyl-forming, ADP-phosphorylating] (MNXR389_i), EC 2.3.3.8, 4.1.3.6
   CoA + citrate + ATP <=> acetyl-CoA(4-) + oxaloacetate + ADP + phosphate  (intracellular)
   Genes: Pfl01_1609

10. acetyl-CoA:enzyme N6-(dihydrolipoyl)lysine S-acetyltransferase (MNXR15075_i), EC 2.3.1.12
   dihydrolipoylprotein + acetyl-CoA(4-) <=> CoA + [Dihydrolipoyllysine-residue acetyltransferase] S-acetyldihydrolipoyllysine  (intracellular)
   Genes: Pfl01_0462 or Pfl01_0463 or Pfl01_1616 or Pfl01_3466 or Pfl01_5671

11. pyruvate:ferredoxin 2-oxidoreductase (CoA-acetylating) (MNXR56605_i), EC 1.2.7.-, 1.2.7.1
   H(+) + CO(2) + reduced ferredoxin + acetyl-CoA(4-) <=> CoA + oxidized ferredoxin + pyruvate  (intracellular)
   Genes: Pfl01_0462 or Pfl01_0463 or Pfl01_1616 or Pfl01_3466 or Pfl01_5671

12. 2-oxoglutarate:ferredoxin oxidoreductase (decarboxylating) (MNXR3972_i), EC 1.2.7.3
   2 H(+) + CO(2) + 2 reduced ferredoxin + succinyl-CoA(5-) <=> CoA + 2 oxidized ferredoxin + 2-oxoglutarate  (intracellular)
   Genes: Pfl01_1614 or Pfl01_1615 or Pfl01_1616 or Pfl01_3466 or Pfl01_5671

13. Isocitrate:NAD+ oxidoreductase (decarboxylating) (MNXR31728_i), EC 1.1.1.286, 1.1.1.41
   NAD(+) + isocitrate(3-) <=> NADH(2-) + CO(2) + 2-oxoglutarate  (intracellular)
   Genes: Pfl01_3593 or Pfl01_3594

14. GTP:oxaloacetate carboxy-lyase (adding GTP;phosphoenolpyruvate-forming) (MNXR55831_i), EC 4.1.1.32
   H(+) + oxaloacetate + GTP <=> CO(2) + GDP(2-) + phosphoenolpyruvate  (intracellular)
   Genes: Pfl01_0268 or Pfl01_1069

15. ITP:oxaloacetate carboxy-lyase (adding ITP; phosphoenolpyruvate-forming) (MNXR57656_i), EC 4.1.1.32, 4.1.1.49
   H(+) + CO(2) + phosphoenolpyruvate + IDP <=> ITP(3-) + oxaloacetate  (intracellular)
   Genes: Pfl01_0268 or Pfl01_1069

16. Succinate:CoA ligase (IDP-forming) (MNXR59181_i), EC 6.2.1.4
   H(+) + phosphate + IDP + succinyl-CoA(5-) <=> CoA + succinate(2-) + ITP(3-)  (intracellular)
   Genes: Pfl01_1617 or Pfl01_1618

17. Succinate:CoA ligase (ADP-forming) (MNXR4958_i), EC 6.2.1.4, 6.2.1.5
   ADP + phosphate + succinyl-CoA(5-) <=> CoA + succinate(2-) + ATP  (intracellular)
   Genes: Pfl01_1617 or Pfl01_1618

18. Succinate:CoA ligase (GDP-forming) (MNXR55927_i), EC 6.2.1.4
   H(+) + CoA + succinate(2-) + GTP <=> GDP(2-) + phosphate + succinyl-CoA(5-)  (intracellular)
   Genes: Pfl01_1617 or Pfl01_1618

19. succinyl-CoA:enzyme N6-(dihydrolipoyl)lysine S-succinyltransferase (MNXR15076_i), EC 2.3.1.61
   dihydrolipoylprotein + succinyl-CoA(5-) <=> CoA + [Dihydrolipoyllysine-residue succinyltransferase] S-succinyldihydrolipoyllysine  (intracellular)
   Genes: Pfl01_1615 or Pfl01_1614 or Pfl01_1616 or Pfl01_3466 or Pfl01_5671

20. Succinate:ubiquinone oxidoreductase (MNXR35686_i), EC 1.3.5.1
   succinate(2-) + Ubiquinone <=> Ubiquinol + fumarate(2-)  (intracellular)
   Genes: Pfl01_1610 or Pfl01_1611 or Pfl01_1612 or Pfl01_1613

21. (S)-malate hydro-lyase (fumarate-forming) (MNXR2338_i), EC 4.2.1.2
   H2O + fumarate(2-) <=> (S)-malate  (intracellular)
   Genes: Pfl01_0849 or Pfl01_4093 or Pfl01_4452 or MetaCyc_GJBD_867_MONOMER or MetaCyc_GJBD_4147_MONOMER or MetaCyc_GJBD_4518_MONOMER

22. (S)-malate:NAD+ oxidoreductase (MNXR3464_i), EC 1.1.1.299, 1.1.1.37, 1.1.1.38
   H(+) + NADH(2-) + oxaloacetate <=> NAD(+) + (S)-malate  (intracellular)
   Genes: MetaCyc_GJBD_2613_MONOMER

23. enzyme N6-(dihydrolipoyl)lysine:NAD+ oxidoreductase (MNXR60456_i), EC 1.8.1.4
   H(+) + NADH(2-) + Enzyme N6-(lipoyl)lysine <=> dihydrolipoylprotein + NAD(+)  (intracellular)
   Genes: Pfl01_1616 or Pfl01_3466 or Pfl01_5671 or Pfl01_1614 or Pfl01_1615 or Pfl01_3463 or Pfl01_3464 or Pfl01_3465 or Pfl01_0462 or Pfl01_0463

24. Pyruvate:carbon-dioxide ligase (ADP-forming) (MNXR4112_i), EC 6.4.1.1
   pyruvate + ATP + bicarbonate <=> H(+) + oxaloacetate + ADP + phosphate  (intracellular)
   Genes: Pfl01_5639 or Pfl01_5640

25. Isocitrate:NADP+ oxidoreductase (MNXR35657_i), EC 1.1.1.42
   H(+) + oxalatosuccinate(3-) + NADPH <=> NADP(+) + isocitrate(3-)  (intracellular)
   Genes: Pfl01_3593 or Pfl01_3594

26. isocitrate hydro-lyase (cis-aconitate-forming) (MNXR30609_i), EC 4.2.1.3
   H2O + cis-aconitate(3-) <=> isocitrate(3-)  (intracellular)
   Genes: Pfl01_1766 or Pfl01_3395 or Pfl01_3890